Organism: Mus musculus
Category: Metabolic
Propagated by homology from PW020360

## Summary
A triglyceride (TG, triacylglycerol, TAG, or triacylglyceride) is an ester derived from glycerol and three fatty acids. Triglycerides are the main constituents of body fat in humans and other animals, as well as vegetable fat. They are also present in the blood to enable the bidirectional transference of adipose fat and blood glucose from the liver, and are a major component of human skin oils. (Wikipedia) De novo biosynthesis of triglycerides is also known as the phosphatidic acid pathway, and it is mainly associated with the liver and adipose tissue. All membrane-localized enzymes are coloured dark green in the image. First, dihydroxyacetone phosphate (or glycerone phosphate) from glycolysis is used by the cytosolic enzyme glycerol-3-phosphate dehydrogenase [NAD(+)] to synthesize sn-glycerol 3-phosphate. Second, the mitochondrial outer membrane enzyme glycerol-3-phosphate acyltransferase esterifies an acyl-group to the sn-1 position of sn-glycerol 3-phosphate to form 1-acyl-sn-glycerol 3-phosphate (lysophosphatidic acid or LPA). The next three steps are localized to the endoplasmic reticulum membrane. The enzyme 1-acyl-sn-glycerol-3-phosphate acyltransferase converts LPA into phosphatidic acid (1,2-diacyl-sn-glycerol 3-phosphate) by esterifying an acyl-group to the sn-2 position of the glycerol backbone. Next, magnesium-dependent phosphatidate phosphatase catalyzes the conversion of phosphatidic acid into diacylglycerol. Last, the enzyme diacylglycerol O-acyltransferase synthesizes triacylglycerol from diacylglycerol and a fatty acyl-CoA.

## Proteins
Glycerol-3-phosphate dehydrogenase [NAD(+)], cytoplasmic (Gpd1, P13707)

## Metabolites
Coenzyme A; DG(22:0/14:0/0:0); Dihydroxyacetone phosphate; Docosanoyl-CoA; Glycerol 3-phosphate; Hydrogen Ion; LysoPA(22:0/0:0); Meadoyl-CoA; NAD; NADH; PA(22:0/14:0); Phosphate; Tetradecanoyl-CoA ; TG(22:0/14:0/20:3(5Z,8Z,11Z)); Water

## Reactions among these elements
1. Dihydroxyacetone phosphate + NADH => Glycerol 3-phosphate + NAD; enzyme: Glycerol-3-phosphate dehydrogenase [NAD(+)], cytoplasmic (Gpd1)
2. Docosanoyl-CoA + Glycerol 3-phosphate => Coenzyme A + LysoPA(22:0/0:0); enzyme: Glycerol-3-phosphate acyltransferase (Gpam)
3. LysoPA(22:0/0:0) + Tetradecanoyl-CoA  => Coenzyme A + PA(22:0/14:0); enzyme: 1-Acyl-sn-glycerol-3-phosphate acyltransferase (Agpat2)
4. PA(22:0/14:0) + Water => DG(22:0/14:0/0:0) + Phosphate; enzyme: Phosphatidate phosphatase (Lpin1)
5. DG(22:0/14:0/0:0) + Meadoyl-CoA => TG(22:0/14:0/20:3(5Z,8Z,11Z)) + Coenzyme A; enzyme: Diacylglycerol O-acyltransferase

Pathway: De Novo Triacylglycerol Biosynthesis TG(22:0/14:0/20:3(5Z,8Z,11Z)) (PW135555)